One subsystem of Generated from BioCyc Pathway/Genome Database (eriwitt/HelpColForPTools), a genome-scale metabolic model of an organism or community that the file does not name: 7 reactions and 4 genes.

- D-sedoheptulose 7-phosphate + D-glyceraldehyde 3-phosphate ⇌ aldehydo-D-ribose 5-phosphate + D-xylulose 5-phosphate in the CCO-CYTOSOL. 1TRANSKETO-RXN-D-SEDOHEPTULOSE-7-P/GAP//CPD-15895/XYLULOSE-5-PHOSPHATE.56. (EC 2.2.1.1), encoded by (Swol_0243) or (Swol_0244).
- aldehydo-D-ribose 5-phosphate ⇌ D-ribulose 5-phosphate in the CCO-CYTOSOL. RIB5PISOM-RXN-CPD-15895//RIBULOSE-5P.23. (EC 5.3.1.6), no gene assigned.
- D-ribose 5-phosphate ⇌ D-ribulose 5-phosphate in the CCO-CYTOSOL. D-Ribose-5-phosphate ketol-isomerase (EC 5.3.1.6), no gene assigned.
- D-ribulose 5-phosphate ⇌ D-xylulose 5-phosphate in the CCO-CYTOSOL. D-Ribulose-5-phosphate 3-epimerase (EC 5.1.3.1), encoded by Swol_1223.
- D-sedoheptulose 7-phosphate + D-glyceraldehyde 3-phosphate ⇌ D-ribose 5-phosphate + D-xylulose 5-phosphate in the CCO-CYTOSOL. 1TRANSKETO-RXN (EC 2.2.1.1), encoded by (Swol_0243) or (Swol_0244).
- D-sedoheptulose 7-phosphate + D-glyceraldehyde 3-phosphate ⇌ beta-D-fructofuranose 6-phosphate + D-erythrose 4-phosphate in the CCO-CYTOSOL. Sedoheptulose-7-phosphate:D-glyceraldehyde-3-phosphate (EC 2.2.1.2), encoded by Swol_2410.
- beta-D-fructofuranose 6-phosphate + D-glyceraldehyde 3-phosphate → D-erythrose 4-phosphate + D-xylulose 5-phosphate in the CCO-CYTOSOL. 2TRANSKETO-RXN (EC 2.2.1.1), encoded by (Swol_0243) or (Swol_0244).

Genes: Swol_0243, Swol_0244, Swol_1223, Swol_2410

Subsystem: pentose phosphate pathway (non-oxidative branch)